Methionine Metabolism in an organism or community that the file does not name
Subsystem of P3_B12 (Mvgnu/glyclact), a genome-scale metabolic model of an organism or community that the file does not name. It holds 23 reactions and 15 genes.
The model file names no subsystems; reactions are grouped by the subsystem or pathway that their identifiers have in BiGG, VMH, KEGG or MetaCyc, so a group may be only a fragment of its pathway.

- 1,2-Dihydroxy-5-(methylthio)pent-1-en-3-one + O2 -> 4-Methylthio-2-oxobutanoate + Formate + H+ in the cytosol. Acireductone dioxygenase (EC 1.13.11.54), no gene assigned.
- 4-Methylthio-2-oxobutanoate + L-Glutamate <-> 2-Oxoglutarate + H+ + L-Methionine in the cytosol. Methionine transaminase (EC 2.6.1.5, 2.6.1.57), encoded by FGFGBCHD_00040.
- ATP + H2O + L-Methionine -> S-Adenosyl-L-methionine + Phosphate + Diphosphate in the cytosol. Methionine adenosyltransferase (EC 2.5.1.6), encoded by FGFGBCHD_02243.
- S-Adenosyl-L-methionine + L-Homocysteine -> S-Adenosyl-L-homocysteine + H+ + L-Methionine in the cytosol. Homocysteine S-methyltransferase (EC 2.1.1.10), encoded by FGFGBCHD_02507.
- S-Adenosyl-L-homocysteine + H2O -> Adenine + S-Ribosyl-L-homocysteine in the cytosol. S-adenosylhomocysteine nucleosidase (EC 3.2.2.9), encoded by FGFGBCHD_02298.
- S-Ribosyl-L-homocysteine -> 4,5-dihydroxy-2,3-pentanedione + L-Homocysteine in the cytosol. S-ribosylhomocysteine cleavage enzyme (EC 4.4.1.21), encoded by FGFGBCHD_00282.
- 4,5-dihydroxy-2,3-pentanedione -> (2R,4S)-2-methyl-2,4-dihydroxydihydrofuran-3-one in the cytosol. 4,5-dihydroxy-2,3-pentanedione cyclization (spontaneous), spontaneous (no gene).
- H2O + (2R,4S)-2-methyl-2,4-dihydroxydihydrofuran-3-one -> (2R,4S)-2-methyl-2,3,3,4-tetrahydroxytetrahydrofuran in the cytosol. (2R,4S)-2-methyl-2,3,3,4-tetrahydroxytetrahydrofuran synthesis (spontaneous), spontaneous (no gene).
- 5-Methyltetrahydrofolate + L-Homocysteine -> H+ + L-Methionine + 5,6,7,8-Tetrahydrofolate in the cytosol. Methionine synthase (EC 2.1.1.13), encoded by FGFGBCHD_01617.
- H2O + L-Methionine -> 2-Oxobutanoate + Methanethiol + Ammonium in the cytosol. Methionine g lyase (EC 4.4.1.11), encoded by FGFGBCHD_01556.
- O Acetyl L homoserine + Methanethiol -> Acetate + H+ + L-Methionine in the cytosol. O acetylhomoserine  thiol  lyase (EC 2.5.1.49), no gene assigned.
- O Acetyl L homoserine + L-Cysteine <-> Acetate + L-Cystathionine + H+ in the cytosol. Metb1 (rev) (EC 2.5.1.48), encoded by FGFGBCHD_01666.
- L-Cystathionine + H2O -> 2-Oxobutanoate + L-Cysteine + Ammonium in the cytosol. Cystathionine g lyase (EC 4.4.1.1), encoded by FGFGBCHD_01556.
- L-Cysteine + O-Succinyl-L-homoserine -> L-Cystathionine + H+ + Succinate in the cytosol. O-succinylhomoserine lyase (L-cysteine) (EC 2.5.1.48), encoded by FGFGBCHD_01666.
- L-Cystathionine + H2O -> L-Homocysteine + Ammonium + Pyruvate in the cytosol. Cystathionine b-lyase (EC 4.4.1.8), encoded by FGFGBCHD_01556 or FGFGBCHD_01665.
- L-Homocysteine + 5 Methyltetrahydropteroyltri L glutamate C25H36N8O12 -> Tetrahydropteroyltri L glutamate C24H34N8O12 + L-Methionine in the cytosol. 5 methyltetrahydropteroyltriglutamate homocysteine S methyltransferase (EC 2.1.1.14), encoded by FGFGBCHD_01260 or FGFGBCHD_01617.
- Hydrogen peroxide + L-Methionine -> H2O + L-Methionine Sulfoxide in the cytosol. Methionine oxidation (spontaneous), spontaneous (no gene).
- L-Methionine Sulfoxide + Reduced thioredoxin -> H2O + L-Methionine + Oxidized thioredoxin in the cytosol. L-methionine-S-oxide reductase (EC 1.8.4.13, 1.8.4.14), encoded by FGFGBCHD_00205 or FGFGBCHD_01762 or FGFGBCHD_02160.
- Hydrogen peroxide + L-Methionine -> H2O + L-methionine-R-sulfoxide in the cytosol. Methionine oxidation 2 (spontaneous), spontaneous (no gene).
- L-methionine-R-sulfoxide + Reduced thioredoxin -> H2O + L-Methionine + Oxidized thioredoxin in the cytosol. L-methionine-R-sulfoxide reductase (EC 1.8.4.14), encoded by FGFGBCHD_00205 or FGFGBCHD_02160.
- Acetyl-CoA + L-Homoserine -> O Acetyl L homoserine + CoA in the cytosol. Homoserine O trans acetylase (EC 2.3.1.31), encoded by FGFGBCHD_01667.
- O Acetyl L homoserine + Hydrogen sulfide -> Acetate + H+ + L-Homocysteine in the cytosol. O acetylhomoserine  thiol  lyase (EC 2.5.1.49), encoded by FGFGBCHD_00057.
- L-Homoserine + Succinyl-CoA -> CoA + O-Succinyl-L-homoserine in the cytosol. Homoserine O-succinyltransferase (EC 2.3.1.46), encoded by FGFGBCHD_01667.

Genes: FGFGBCHD_02298, FGFGBCHD_00057, FGFGBCHD_00040, FGFGBCHD_01556, FGFGBCHD_01665, FGFGBCHD_02507, FGFGBCHD_01667, FGFGBCHD_02243, FGFGBCHD_01666, FGFGBCHD_01617, FGFGBCHD_00205, FGFGBCHD_01762, FGFGBCHD_02160, FGFGBCHD_01260, FGFGBCHD_00282